HepG2_ecModel_batch_MEM (SysBioChalmers/EnzymeConstrained_humanModels): Transport (part 15 of 70)
Organism: an organism or community that the file does not name
16366 reactions and 2060 genes.
The model file names no subsystems; reactions are grouped by the subsystem or pathway that their identifiers have in BiGG, VMH, KEGG or MetaCyc, so a group may be only a fragment of its pathway.

- 1.87688e-05 prot_P09110 [extracellular] + pmet_HMR_3373 [peroxisome] → (5Z)-dodecenoyl-CoA [peroxisome] + acetyl-CoA [peroxisome]. (No1), no gene assigned.
- 1.87688e-05 prot_P09110 [extracellular] + pmet_HMR_3505 [peroxisome] → 4,8,12-trimethyltridecanoyl-CoA [peroxisome] + propanoyl-CoA [peroxisome]. (No1), no gene assigned.
- 1.87688e-05 prot_P09110 [extracellular] + pmet_HMR_3510 [peroxisome] → (2R,6R,10R)-trimethyl-hendecanoyl-CoA [peroxisome] + acetyl-CoA [peroxisome]. (No1), no gene assigned.
- (2R,6R,10R)-trimethyl-hendecanoyl-CoA [peroxisome] + 4.56121e-06 prot_Q9UHK6 [extracellular] → (2S,6R,10R)-trimethyl-hendecanoyl-CoA [peroxisome]. (No1), encoded by AMACR.
- 1.87688e-05 prot_P09110 [extracellular] + pmet_HMR_3515 [peroxisome] → 4(R),8-dimethyl-nonanoyl-CoA [peroxisome] + propanoyl-CoA [peroxisome]. (No1), no gene assigned.
- 1.87688e-05 prot_P09110 [extracellular] + pmet_HMR_3305 [peroxisome] → acetyl-CoA [peroxisome] + cis,cis-palmito-7,10-dienoyl-CoA [peroxisome]. (No1), no gene assigned.
- 1.87688e-05 prot_P09110 [extracellular] + pmet_HMR_3310 [peroxisome] → acetyl-CoA [peroxisome] + cis,cis-myristo-5,8-dienoyl-CoA [peroxisome]. (No1), no gene assigned.
- 1.87688e-05 prot_P09110 [extracellular] + pmet_HMR_3315 [peroxisome] → acetyl-CoA [peroxisome] + cis,cis-3,6-dodecadienoyl-CoA [peroxisome]. (No1), no gene assigned.
- 1.87688e-05 prot_P09110 [extracellular] + pmet_HMR_3320 [peroxisome] → 4-cis-decenoyl-CoA [peroxisome] + acetyl-CoA [peroxisome]. (No1), no gene assigned.
- 1.87688e-05 prot_P09110 [extracellular] + pmet_HMR_3398 [mitochondria] → 7 acetyl-CoA [mitochondria] + 5 FADH2 [mitochondria] + 6 H+ [mitochondria] + 6 NADH [mitochondria]. (No1), no gene assigned.
- 1.87688e-05 prot_P09110 [extracellular] + pmet_HMR_3406 [mitochondria] → 9 acetyl-CoA [mitochondria] + 7 FADH2 [mitochondria] + 8 H+ [mitochondria] + 8 NADH [mitochondria]. (No1), no gene assigned.
- 1.87688e-05 prot_P09110 [extracellular] + pmet_HMR_3407 [mitochondria] → 9 acetyl-CoA [mitochondria] + 7 FADH2 [mitochondria] + 8 H+ [mitochondria] + 8 NADH [mitochondria]. (No1), no gene assigned.
- 1.87688e-05 prot_P09110 [extracellular] + pmet_HMR_3408 [mitochondria] → 9 acetyl-CoA [mitochondria] + 7 FADH2 [mitochondria] + 8 H+ [mitochondria] + 8 NADH [mitochondria]. (No1), no gene assigned.
- 1.87688e-05 prot_P09110 [extracellular] + pmet_HMR_3409 [mitochondria] → 9 acetyl-CoA [mitochondria] + 6 FADH2 [mitochondria] + 8 H+ [mitochondria] + 8 NADH [mitochondria]. (No1), no gene assigned.
- 1.87688e-05 prot_P09110 [extracellular] + pmet_HMR_3411 [mitochondria] → 10 acetyl-CoA [mitochondria] + 8 FADH2 [mitochondria] + 9 H+ [mitochondria] + 9 NADH [mitochondria]. (No1), no gene assigned.
- 1.87688e-05 prot_P09110 [extracellular] + pmet_HMR_3413 [mitochondria] → 10 acetyl-CoA [mitochondria] + 7 FADH2 [mitochondria] + 9 H+ [mitochondria] + 9 NADH [mitochondria]. (No1), no gene assigned.
- 1.87688e-05 prot_P09110 [extracellular] + pmet_HMR_3414 [mitochondria] → 10 acetyl-CoA [mitochondria] + 6 FADH2 [mitochondria] + 9 H+ [mitochondria] + 9 NADH [mitochondria]. (No1), no gene assigned.
- 1.87688e-05 prot_P09110 [extracellular] + pmet_HMR_3416 [mitochondria] → 11 acetyl-CoA [mitochondria] + 9 FADH2 [mitochondria] + 10 H+ [mitochondria] + 10 NADH [mitochondria]. (No1), no gene assigned.
- 25.6637 prot_pool [peroxisome] → prot_P09210 [extracellular]. draw_prot_P09210, encoded by GSTA2.
- pmet_HMR_6815 [cytosol] + 2.89352e-08 prot_P09210 [extracellular] → dopaminochrome [cytosol] + GSH [cytosol]. (No14), no gene assigned.
- 2.02758e-07 prot_P09210 [extracellular] + pmet_HMR_1050 [cytosol] → hepoxilin A3-c [cytosol]. (No14), no gene assigned.
- 2.02758e-07 prot_P09210 [extracellular] + pmet_HMR_1054 [peroxisome] → hepoxilin A3-c [peroxisome]. (No14), no gene assigned.
- 2.02758e-07 prot_P09210 [extracellular] + pmet_HMR_1119 [cytosol] → 12-oxo-c-LTB3 [cytosol]. (No14), no gene assigned.
- 2.02758e-07 prot_P09210 [extracellular] + pmet_HMR_1120 [mitochondria] → 12-oxo-c-LTB3 [mitochondria]. (No14), no gene assigned.
- 2.02758e-07 prot_P09210 [extracellular] + pmet_HMR_1121 [endoplasmic reticulum] → 12-oxo-c-LTB3 [endoplasmic reticulum]. (No14), no gene assigned.
- 2.02758e-07 prot_P09210 [extracellular] + pmet_HMR_1122 [peroxisome] → 12-oxo-c-LTB3 [peroxisome]. (No14), no gene assigned.
- 2.89352e-08 prot_P09210 [extracellular] + pmet_HMR_2068 [cytosol] → estrone-2,3-quinone [cytosol] + GSH [cytosol]. (No14), no gene assigned.
- 2.89352e-08 prot_P09210 [extracellular] + pmet_HMR_2069 [mitochondria] → estrone-2,3-quinone [mitochondria] + GSH [mitochondria]. (No14), no gene assigned.
- 2.89352e-08 prot_P09210 [extracellular] + pmet_HMR_2070 [endoplasmic reticulum] → estrone-2,3-quinone [endoplasmic reticulum] + GSH [endoplasmic reticulum]. (No14), no gene assigned.
- 2.89352e-08 prot_P09210 [extracellular] + pmet_HMR_2071 [peroxisome] → estrone-2,3-quinone [peroxisome] + GSH [peroxisome]. (No14), no gene assigned.
- 2.89352e-08 prot_P09210 [extracellular] + pmet_HMR_2072 [cytosol] → estrone-2,3-quinone [cytosol] + GSH [cytosol]. (No14), no gene assigned.
- 2.89352e-08 prot_P09210 [extracellular] + pmet_HMR_2073 [mitochondria] → estrone-2,3-quinone [mitochondria] + GSH [mitochondria]. (No14), no gene assigned.
- 2.89352e-08 prot_P09210 [extracellular] + pmet_HMR_2074 [endoplasmic reticulum] → estrone-2,3-quinone [endoplasmic reticulum] + GSH [endoplasmic reticulum]. (No14), no gene assigned.
- 2.89352e-08 prot_P09210 [extracellular] + pmet_HMR_2075 [peroxisome] → estrone-2,3-quinone [peroxisome] + GSH [peroxisome]. (No14), no gene assigned.
- 2.89352e-08 prot_P09210 [extracellular] + pmet_HMR_2083 [cytosol] → estrone-3,4-quinone [cytosol] + GSH [cytosol]. (No14), no gene assigned.
- 2.89352e-08 prot_P09210 [extracellular] + pmet_HMR_2084 [mitochondria] → estrone-3,4-quinone [mitochondria] + GSH [mitochondria]. (No14), no gene assigned.
- 2.89352e-08 prot_P09210 [extracellular] + pmet_HMR_2085 [endoplasmic reticulum] → estrone-3,4-quinone [endoplasmic reticulum] + GSH [endoplasmic reticulum]. (No14), no gene assigned.
- 2.89352e-08 prot_P09210 [extracellular] + pmet_HMR_2086 [peroxisome] → estrone-3,4-quinone [peroxisome] + GSH [peroxisome]. (No14), no gene assigned.
- 2.02758e-07 prot_P09210 [extracellular] + pmet_HMR_2095 [cytosol] → 4-hydroxy-17beta-estradiol-2-S-glutathione [cytosol]. (No14), no gene assigned.
- 2.02758e-07 prot_P09210 [extracellular] + pmet_HMR_2096 [mitochondria] → 4-hydroxy-17beta-estradiol-2-S-glutathione [mitochondria]. (No14), no gene assigned.
- 2.02758e-07 prot_P09210 [extracellular] + pmet_HMR_2097 [endoplasmic reticulum] → 4-hydroxy-17beta-estradiol-2-S-glutathione [endoplasmic reticulum]. (No14), no gene assigned.
- 2.02758e-07 prot_P09210 [extracellular] + pmet_HMR_2098 [peroxisome] → 4-hydroxy-17beta-estradiol-2-S-glutathione [peroxisome]. (No14), no gene assigned.
- 2.02758e-07 prot_P09210 [extracellular] + pmet_HMR_2106 [cytosol] → 2-hydroxy-17beta-estradiol-4-S-glutathione [cytosol]. (No14), no gene assigned.
- 2.02758e-07 prot_P09210 [extracellular] + pmet_HMR_2107 [mitochondria] → 2-hydroxy-17beta-estradiol-4-S-glutathione [mitochondria]. (No14), no gene assigned.
- 2.02758e-07 prot_P09210 [extracellular] + pmet_HMR_2108 [endoplasmic reticulum] → 2-hydroxy-17beta-estradiol-4-S-glutathione [endoplasmic reticulum]. (No14), no gene assigned.
- 2.02758e-07 prot_P09210 [extracellular] + pmet_HMR_2109 [peroxisome] → 2-hydroxy-17beta-estradiol-4-S-glutathione [peroxisome]. (No14), no gene assigned.
- 2.02758e-07 prot_P09210 [extracellular] + pmet_HMR_2110 [cytosol] → 2-hydroxy-17beta-estradiol-1-S-glutathione [cytosol]. (No14), no gene assigned.
- 2.02758e-07 prot_P09210 [extracellular] + pmet_HMR_2111 [mitochondria] → 2-hydroxy-17beta-estradiol-1-S-glutathione [mitochondria]. (No14), no gene assigned.
- 2.02758e-07 prot_P09210 [extracellular] + pmet_HMR_2112 [endoplasmic reticulum] → 2-hydroxy-17beta-estradiol-1-S-glutathione [endoplasmic reticulum]. (No14), no gene assigned.
- 2.02758e-07 prot_P09210 [extracellular] + pmet_HMR_2113 [peroxisome] → 2-hydroxy-17beta-estradiol-1-S-glutathione [peroxisome]. (No14), no gene assigned.
- 2.02758e-07 prot_P09210 [extracellular] + pmet_HMR_1367 [cytosol] → S-(PGJ2)-glutathione [cytosol]. (No15), no gene assigned.
- 2.02758e-07 prot_P09210 [extracellular] + pmet_HMR_1370 [cytosol] → S-(PGA2)-glutathione [cytosol]. (No14), no gene assigned.
- 2.02758e-07 prot_P09210 [extracellular] + pmet_HMR_1379 [cytosol] → S-(9-deoxy-delta9,12-PGD2)-glutathione [cytosol]. (No14), no gene assigned.
- 2.02758e-07 prot_P09210 [extracellular] + pmet_HMR_1384 [cytosol] → S-(9-deoxy-delta12-PGD2)-glutathione [cytosol]. (No14), no gene assigned.
- 2.02758e-07 prot_P09210 [extracellular] + pmet_HMR_1398 [cytosol] → S-(PGA1)-glutathione [cytosol]. (No14), no gene assigned.
- 2.89352e-08 prot_P09210 [extracellular] + pmet_HMR_6995 [cytosol] → benzo[a]pyrene-4,5-oxide [cytosol] + GSH [cytosol]. (No13), no gene assigned.
- 2.02758e-07 prot_P09210 [extracellular] + pmet_HMR_6998 [cytosol] → 7,8-dihydro-7-hydroxy-8-S-glutathionyl-benzo[a]pyrene [cytosol] + H2O [cytosol]. (No13), no gene assigned.
- 2.02758e-07 prot_P09210 [extracellular] + pmet_HMR_7003 [cytosol] → (1R)-hydroxy-(2R)-glutathionyl-1,2-dihydronaphthalene [cytosol]. (No13), no gene assigned.
- 2.02758e-07 prot_P09210 [extracellular] + pmet_HMR_7013 [cytosol] → (1S)-hydroxy-(2S)-glutathionyl-1,2-dihydronaphthalene [cytosol]. (No13), no gene assigned.
- 2.02758e-07 prot_P09210 [extracellular] + pmet_HMR_7022 [cytosol] → aflatoxin B1-exo-8,9-epoxide-GSH [cytosol]. (No13), no gene assigned.
- 2.02758e-07 prot_P09210 [extracellular] + pmet_HMR_7029 [cytosol] → hydrochloride [cytosol] + S-(1,2-dichlorovinyl)glutathione [cytosol]. (No13), no gene assigned.
- 2.02758e-07 prot_P09210 [extracellular] + pmet_HMR_7041 [cytosol] → 3,4-dihydro-3-hydroxy-4-S-glutathionyl bromobenzene [cytosol]. (No13), no gene assigned.
- 2.02758e-07 prot_P09210 [extracellular] + pmet_HMR_7050 [cytosol] → 2,3-dihydro-2-S-glutathionyl-3-hydroxy bromobenzene [cytosol]. (No13), no gene assigned.
- 2.02758e-07 prot_P09210 [extracellular] + pmet_HMR_7079 [cytosol] → 1-nitro-5-hydroxy-6-glutathionyl-5,6-dihydronaphthalene [cytosol]. (No13), no gene assigned.
- 2.02758e-07 prot_P09210 [extracellular] + pmet_HMR_7080 [cytosol] → 1-nitro-5-glutathionyl-6-hydroxy-5,6-dihydronaphthalene [cytosol]. (No13), no gene assigned.
- 2.02758e-07 prot_P09210 [extracellular] + pmet_HMR_7083 [cytosol] → 1-nitro-7-hydroxy-8-glutathionyl-7,8-dihydronaphthalene [cytosol]. (No13), no gene assigned.
- 2.02758e-07 prot_P09210 [extracellular] + pmet_HMR_7084 [cytosol] → 1-nitro-7-glutathionyl-8-hydroxy-7,8-dihydronaphthalene [cytosol]. (No13), no gene assigned.
- 2.02758e-07 prot_P09210 [extracellular] + pmet_HMR_7089 [cytosol] → S-(2,2-dichloro-1-hydroxy)ethyl glutathione [cytosol]. (No13), no gene assigned.
- 2.02758e-07 prot_P09210 [extracellular] + pmet_HMR_7100 [cytosol] → hydrobromic acid [cytosol] + S-(formylmethyl)glutathione [cytosol]. (No13), no gene assigned.
- 132.139 prot_pool [peroxisome] → prot_P09246 [extracellular]. draw_prot_P09246, encoded by DBP.
- pmet_HMR_0744 [cytosol] + 0.00650533 prot_P09246 [extracellular] → ADP [cytosol] + sphinganine-1-phosphate [cytosol]. (No2), no gene assigned.
- 0.00650533 prot_P09246 [extracellular] + pmet_HMR_0773 [cytosol] → ADP [cytosol] + sphingosine-1-phosphate [cytosol]. (No2), no gene assigned.
- 25.7893 prot_pool [peroxisome] → prot_P09417 [extracellular]. draw_prot_P09417, encoded by QDPR.
- 15.85 prot_pool [peroxisome] → prot_P09455 [extracellular]. draw_prot_P09455, encoded by RBP1.
- pmet_HMR_6635 [cytosol] + 0.031746 prot_P09455 [extracellular] → 1-lysolecithin pool [cytosol] + retinyl-ester [cytosol]. (No2), no gene assigned.
- 0.031746 prot_P09455 [extracellular] + pmet_HMR_6639 [cytosol] → 11-cis-retinyl-palmitate [cytosol] + 1-lysolecithin pool [cytosol]. (No2), no gene assigned.
- 25.7115 prot_pool [peroxisome] → prot_P09488 [extracellular]. draw_prot_P09488, encoded by GSTM1.
- pmet_HMR_6815 [cytosol] + 2.89352e-08 prot_P09488 [extracellular] → dopaminochrome [cytosol] + GSH [cytosol]. (No5), no gene assigned.
- 2.02758e-07 prot_P09488 [extracellular] + pmet_HMR_1050 [cytosol] → hepoxilin A3-c [cytosol]. (No5), no gene assigned.
- 2.02758e-07 prot_P09488 [extracellular] + pmet_HMR_1054 [peroxisome] → hepoxilin A3-c [peroxisome]. (No5), no gene assigned.
- 2.02758e-07 prot_P09488 [extracellular] + pmet_HMR_1119 [cytosol] → 12-oxo-c-LTB3 [cytosol]. (No5), no gene assigned.
- 2.02758e-07 prot_P09488 [extracellular] + pmet_HMR_1120 [mitochondria] → 12-oxo-c-LTB3 [mitochondria]. (No5), no gene assigned.
- 2.02758e-07 prot_P09488 [extracellular] + pmet_HMR_1121 [endoplasmic reticulum] → 12-oxo-c-LTB3 [endoplasmic reticulum]. (No5), no gene assigned.
- 2.02758e-07 prot_P09488 [extracellular] + pmet_HMR_1122 [peroxisome] → 12-oxo-c-LTB3 [peroxisome]. (No5), no gene assigned.
- 2.89352e-08 prot_P09488 [extracellular] + pmet_HMR_2068 [cytosol] → estrone-2,3-quinone [cytosol] + GSH [cytosol]. (No5), no gene assigned.
- 2.89352e-08 prot_P09488 [extracellular] + pmet_HMR_2069 [mitochondria] → estrone-2,3-quinone [mitochondria] + GSH [mitochondria]. (No5), no gene assigned.
- 2.89352e-08 prot_P09488 [extracellular] + pmet_HMR_2070 [endoplasmic reticulum] → estrone-2,3-quinone [endoplasmic reticulum] + GSH [endoplasmic reticulum]. (No5), no gene assigned.
- 2.89352e-08 prot_P09488 [extracellular] + pmet_HMR_2071 [peroxisome] → estrone-2,3-quinone [peroxisome] + GSH [peroxisome]. (No5), no gene assigned.
- 2.89352e-08 prot_P09488 [extracellular] + pmet_HMR_2072 [cytosol] → estrone-2,3-quinone [cytosol] + GSH [cytosol]. (No5), no gene assigned.
- 2.89352e-08 prot_P09488 [extracellular] + pmet_HMR_2073 [mitochondria] → estrone-2,3-quinone [mitochondria] + GSH [mitochondria]. (No5), no gene assigned.
- 2.89352e-08 prot_P09488 [extracellular] + pmet_HMR_2074 [endoplasmic reticulum] → estrone-2,3-quinone [endoplasmic reticulum] + GSH [endoplasmic reticulum]. (No5), no gene assigned.
- 2.89352e-08 prot_P09488 [extracellular] + pmet_HMR_2075 [peroxisome] → estrone-2,3-quinone [peroxisome] + GSH [peroxisome]. (No5), no gene assigned.
- 2.89352e-08 prot_P09488 [extracellular] + pmet_HMR_2083 [cytosol] → estrone-3,4-quinone [cytosol] + GSH [cytosol]. (No5), no gene assigned.
- 2.89352e-08 prot_P09488 [extracellular] + pmet_HMR_2084 [mitochondria] → estrone-3,4-quinone [mitochondria] + GSH [mitochondria]. (No5), no gene assigned.
- 2.89352e-08 prot_P09488 [extracellular] + pmet_HMR_2085 [endoplasmic reticulum] → estrone-3,4-quinone [endoplasmic reticulum] + GSH [endoplasmic reticulum]. (No5), no gene assigned.
- 2.89352e-08 prot_P09488 [extracellular] + pmet_HMR_2086 [peroxisome] → estrone-3,4-quinone [peroxisome] + GSH [peroxisome]. (No5), no gene assigned.
- 2.02758e-07 prot_P09488 [extracellular] + pmet_HMR_2095 [cytosol] → 4-hydroxy-17beta-estradiol-2-S-glutathione [cytosol]. (No5), no gene assigned.
- 2.02758e-07 prot_P09488 [extracellular] + pmet_HMR_2096 [mitochondria] → 4-hydroxy-17beta-estradiol-2-S-glutathione [mitochondria]. (No5), no gene assigned.
- 2.02758e-07 prot_P09488 [extracellular] + pmet_HMR_2097 [endoplasmic reticulum] → 4-hydroxy-17beta-estradiol-2-S-glutathione [endoplasmic reticulum]. (No5), no gene assigned.
- 2.02758e-07 prot_P09488 [extracellular] + pmet_HMR_2098 [peroxisome] → 4-hydroxy-17beta-estradiol-2-S-glutathione [peroxisome]. (No5), no gene assigned.
- 2.02758e-07 prot_P09488 [extracellular] + pmet_HMR_2106 [cytosol] → 2-hydroxy-17beta-estradiol-4-S-glutathione [cytosol]. (No5), no gene assigned.
- 2.02758e-07 prot_P09488 [extracellular] + pmet_HMR_2107 [mitochondria] → 2-hydroxy-17beta-estradiol-4-S-glutathione [mitochondria]. (No5), no gene assigned.
- 2.02758e-07 prot_P09488 [extracellular] + pmet_HMR_2108 [endoplasmic reticulum] → 2-hydroxy-17beta-estradiol-4-S-glutathione [endoplasmic reticulum]. (No5), no gene assigned.
- 2.02758e-07 prot_P09488 [extracellular] + pmet_HMR_2109 [peroxisome] → 2-hydroxy-17beta-estradiol-4-S-glutathione [peroxisome]. (No5), no gene assigned.
- 2.02758e-07 prot_P09488 [extracellular] + pmet_HMR_2110 [cytosol] → 2-hydroxy-17beta-estradiol-1-S-glutathione [cytosol]. (No5), no gene assigned.
- 2.02758e-07 prot_P09488 [extracellular] + pmet_HMR_2111 [mitochondria] → 2-hydroxy-17beta-estradiol-1-S-glutathione [mitochondria]. (No5), no gene assigned.
- 2.02758e-07 prot_P09488 [extracellular] + pmet_HMR_2112 [endoplasmic reticulum] → 2-hydroxy-17beta-estradiol-1-S-glutathione [endoplasmic reticulum]. (No5), no gene assigned.
- 2.02758e-07 prot_P09488 [extracellular] + pmet_HMR_2113 [peroxisome] → 2-hydroxy-17beta-estradiol-1-S-glutathione [peroxisome]. (No5), no gene assigned.
- 2.02758e-07 prot_P09488 [extracellular] + pmet_HMR_1367 [cytosol] → S-(PGJ2)-glutathione [cytosol]. (No5), no gene assigned.
- 2.02758e-07 prot_P09488 [extracellular] + pmet_HMR_1370 [cytosol] → S-(PGA2)-glutathione [cytosol]. (No5), no gene assigned.
- 2.02758e-07 prot_P09488 [extracellular] + pmet_HMR_1379 [cytosol] → S-(9-deoxy-delta9,12-PGD2)-glutathione [cytosol]. (No5), no gene assigned.
- 2.02758e-07 prot_P09488 [extracellular] + pmet_HMR_1384 [cytosol] → S-(9-deoxy-delta12-PGD2)-glutathione [cytosol]. (No5), no gene assigned.
- 2.02758e-07 prot_P09488 [extracellular] + pmet_HMR_1398 [cytosol] → S-(PGA1)-glutathione [cytosol]. (No5), no gene assigned.
- 2.89352e-08 prot_P09488 [extracellular] + pmet_HMR_6995 [cytosol] → benzo[a]pyrene-4,5-oxide [cytosol] + GSH [cytosol]. (No4), no gene assigned.
- 2.02758e-07 prot_P09488 [extracellular] + pmet_HMR_6998 [cytosol] → 7,8-dihydro-7-hydroxy-8-S-glutathionyl-benzo[a]pyrene [cytosol] + H2O [cytosol]. (No4), no gene assigned.
- 2.02758e-07 prot_P09488 [extracellular] + pmet_HMR_7003 [cytosol] → (1R)-hydroxy-(2R)-glutathionyl-1,2-dihydronaphthalene [cytosol]. (No4), no gene assigned.
- 2.02758e-07 prot_P09488 [extracellular] + pmet_HMR_7013 [cytosol] → (1S)-hydroxy-(2S)-glutathionyl-1,2-dihydronaphthalene [cytosol]. (No4), no gene assigned.
- 2.02758e-07 prot_P09488 [extracellular] + pmet_HMR_7022 [cytosol] → aflatoxin B1-exo-8,9-epoxide-GSH [cytosol]. (No4), no gene assigned.
- 2.02758e-07 prot_P09488 [extracellular] + pmet_HMR_7029 [cytosol] → hydrochloride [cytosol] + S-(1,2-dichlorovinyl)glutathione [cytosol]. (No4), no gene assigned.
- 2.02758e-07 prot_P09488 [extracellular] + pmet_HMR_7041 [cytosol] → 3,4-dihydro-3-hydroxy-4-S-glutathionyl bromobenzene [cytosol]. (No4), no gene assigned.
- 2.02758e-07 prot_P09488 [extracellular] + pmet_HMR_7050 [cytosol] → 2,3-dihydro-2-S-glutathionyl-3-hydroxy bromobenzene [cytosol]. (No4), no gene assigned.
- 2.02758e-07 prot_P09488 [extracellular] + pmet_HMR_7079 [cytosol] → 1-nitro-5-hydroxy-6-glutathionyl-5,6-dihydronaphthalene [cytosol]. (No4), no gene assigned.
- 2.02758e-07 prot_P09488 [extracellular] + pmet_HMR_7080 [cytosol] → 1-nitro-5-glutathionyl-6-hydroxy-5,6-dihydronaphthalene [cytosol]. (No4), no gene assigned.
- 2.02758e-07 prot_P09488 [extracellular] + pmet_HMR_7083 [cytosol] → 1-nitro-7-hydroxy-8-glutathionyl-7,8-dihydronaphthalene [cytosol]. (No4), no gene assigned.
- 2.02758e-07 prot_P09488 [extracellular] + pmet_HMR_7084 [cytosol] → 1-nitro-7-glutathionyl-8-hydroxy-7,8-dihydronaphthalene [cytosol]. (No4), no gene assigned.
- 2.02758e-07 prot_P09488 [extracellular] + pmet_HMR_7089 [cytosol] → S-(2,2-dichloro-1-hydroxy)ethyl glutathione [cytosol]. (No4), no gene assigned.
- 2.02758e-07 prot_P09488 [extracellular] + pmet_HMR_7100 [cytosol] → hydrobromic acid [cytosol] + S-(formylmethyl)glutathione [cytosol]. (No4), no gene assigned.
- 123.967 prot_pool [peroxisome] → prot_P09619 [extracellular]. draw_prot_P09619, encoded by PDGFRB.
- pmet_HMR_7617 [cytosol] + 5.05051e-06 prot_P09619 [extracellular] → tyrosine-phosphate [cytosol] + ADP [cytosol]. (No26), no gene assigned.
- 54.1766 prot_pool [peroxisome] → prot_P09622 [extracellular]. draw_prot_P09622, encoded by DLD.
- pmet_HMR_4137 [mitochondria] + 4.83933e-07 prot_P09622 [extracellular] → acetyl-CoA [mitochondria] + CO2 [mitochondria] + H+ [mitochondria] + NADH [mitochondria]. (No1), no gene assigned.
- 4.28009e-07 prot_P09622 [extracellular] + pmet_HMR_6409 [mitochondria] → dihydrolipoamide [mitochondria] + NAD+ [mitochondria]. (No1), no gene assigned.
- 4.28009e-07 prot_P09622 [extracellular] + pmet_HMR_8433 [mitochondria] → CO2 [mitochondria] + S-aminomethyldihydrolipoamide [mitochondria]. (No1), no gene assigned.
- 3.08985e-07 prot_P09622 [extracellular] + pmet_HMR_8434 [mitochondria] → 5,10-methylene-THF [mitochondria] + dihydrolipoamide [mitochondria] + NH3 [mitochondria]. (No1), no gene assigned.
- 3.08985e-07 prot_P09622 [extracellular] + pmet_HMR_8435 [mitochondria] → CO2 [mitochondria] + S-aminomethyldihydrolipoylprotein [mitochondria]. (No1), no gene assigned.
- 3.08985e-07 prot_P09622 [extracellular] + pmet_HMR_8436 [mitochondria] → 5,10-methylene-THF [mitochondria] + dihydrolipoylprotein [mitochondria] + NH3 [mitochondria]. (No1), no gene assigned.
- 8.16993e-07 prot_P09622 [extracellular] + pmet_HMR_8437 [mitochondria] → dihydrolipoylprotein [mitochondria] + NAD+ [mitochondria]. (No1), no gene assigned.
- 4.83933e-07 prot_P09622 [extracellular] + pmet_HMR_4239 [mitochondria] → CO2 [mitochondria] + glutaryl-CoA [mitochondria] + H+ [mitochondria] + NADH [mitochondria]. (No1), no gene assigned.
- 4.83933e-07 prot_P09622 [extracellular] + pmet_HMR_5297 [mitochondria] → CO2 [mitochondria] + H+ [mitochondria] + NADH [mitochondria] + succinyl-CoA [mitochondria]. (No1), no gene assigned.
- 4.83933e-07 prot_P09622 [extracellular] + pmet_HMR_3923 [mitochondria] → 5,10-methylene-THF [mitochondria] + CO2 [mitochondria] + H+ [mitochondria] + NADH [mitochondria] + NH3 [mitochondria]. (No1), no gene assigned.
- 3.08985e-07 prot_P09622 [extracellular] + pmet_HMR_6409_REV [mitochondria] → H+ [mitochondria] + lipoamide [mitochondria] + NADH [mitochondria]. (reversible) (No1), no gene assigned.
- 4.83933e-07 prot_P09622 [extracellular] + pmet_HMR_8437_REV [mitochondria] → H+ [mitochondria] + lipoylprotein [mitochondria] + NADH [mitochondria]. (reversible) (No1), no gene assigned.
- 37.3932 prot_pool [peroxisome] → prot_P09668 [extracellular]. draw_prot_P09668, encoded by CTSH.
- 8.78138 prot_pool [peroxisome] → prot_P09669 [extracellular]. draw_prot_P09669, encoded by COX6C.
- pmet_HMR_6914 [mitochondria] + 9.25926e-05 prot_P09669 [extracellular] → 4 ferricytochrome C [mitochondria] + 4 H+ [cytosol] + 2 H2O [mitochondria]. (No11), no gene assigned.
- 165.911 prot_pool [peroxisome] → prot_P09884 [extracellular]. draw_prot_P09884, encoded by POLA1.
- pmet_HMR_7160 [cytosol] + 0.00677507 prot_P09884 [extracellular] → DNA [cytosol] + PPi [cytosol]. (No9), no gene assigned.
- 77.9824 prot_pool [peroxisome] → prot_P09917 [extracellular]. draw_prot_P09917, encoded by ALOX5.
- 15(R)-HEPE [cytosol] + O2 [cytosol] + 0.0347222 prot_P09917 [extracellular] → 5(S),6(S)-epoxy-15(R)-HEPE [cytosol] + H2O [cytosol]. (No1), encoded by ALOX5.
- 15(R)-HEPE [endoplasmic reticulum] + O2 [endoplasmic reticulum] + 0.0347222 prot_P09917 [extracellular] → 5(S),6(S)-epoxy-15(R)-HEPE [endoplasmic reticulum] + H2O [endoplasmic reticulum]. (No1), encoded by ALOX5.
- 15(R)-HEPE [peroxisome] + O2 [peroxisome] + 0.0347222 prot_P09917 [extracellular] → 5(S),6(S)-epoxy-15(R)-HEPE [peroxisome] + H2O [peroxisome]. (No1), encoded by ALOX5.
- 69.2845 prot_pool [peroxisome] → prot_P09960 [extracellular]. draw_prot_P09960, encoded by LTA4H.
- H2O [cytosol] + leukotriene A5 [cytosol] + 0.000133547 prot_P09960 [extracellular] → leukotriene B5 [cytosol]. (No1), encoded by LTA4H.
- leukotriene B5 [cytosol] + 0.000133547 prot_P09960 [extracellular] → H2O [cytosol] + leukotriene A5 [cytosol]. (reversible) (No1), encoded by LTA4H.
- 0.000133547 prot_P09960 [extracellular] + pmet_HMR_1080 [cytosol] → leukotriene B4 [cytosol]. (No1), no gene assigned.
- 39.4555 prot_pool [peroxisome] → prot_P09972 [extracellular]. draw_prot_P09972, encoded by ALDOC.
- pmet_HMR_4355 [cytosol] + 4.65289e-06 prot_P09972 [extracellular] → sedoheptulose-1,7-bisphosphate [cytosol]. (No1), no gene assigned.
- 4.65289e-06 prot_P09972 [extracellular] + pmet_HMR_4375 [cytosol] → fructose-1,6-bisphosphate [cytosol]. (No1), no gene assigned.
- 4.65289e-06 prot_P09972 [extracellular] + pmet_HMR_8762 [cytosol] → DHAP [cytosol] + glyceraldehyde [cytosol]. (No1), no gene assigned.
- 4.65289e-06 prot_P09972 [extracellular] + pmet_HMR_8773 [cytosol] → DHAP [cytosol] + glycolaldehyde [cytosol]. (No1), no gene assigned.
- 4.65289e-06 prot_P09972 [extracellular] + pmet_HMR_4375_REV [cytosol] → DHAP [cytosol] + GAP [cytosol]. (reversible) (No1), no gene assigned.
- 4.65289e-06 prot_P09972 [extracellular] + pmet_HMR_8762_REV [cytosol] → D-tagatose-6-phosphate [cytosol]. (reversible) (No1), no gene assigned.
- 4.65289e-06 prot_P09972 [extracellular] + pmet_HMR_8773_REV [cytosol] → D-xylulose-1-phosphate [cytosol]. (reversible) (No1), no gene assigned.
- 34.1959 prot_pool [peroxisome] → prot_P0DMM9 [extracellular]. draw_prot_P0DMM9, encoded by SULT1A3.
- pmet_HMR_7689 [cytosol] + 0.00154321 prot_P0DMM9 [extracellular] → dopamine-3-O-sulfate [cytosol] + PAP [cytosol]. (No4), no gene assigned.
- 0.00224014 prot_P0DMM9 [extracellular] + pmet_HMR_8534 [cytosol] → 3,5,3-triiodothyronine-4-sulfate [cytosol] + PAP [cytosol]. (No4), no gene assigned.
- 0.00224014 prot_P0DMM9 [extracellular] + pmet_HMR_8535 [cytosol] → PAP [cytosol] + tyramine-O-sulfate [cytosol]. (No4), no gene assigned.
- 0.00224014 prot_P0DMM9 [extracellular] + pmet_HMR_7688 [cytosol] → 4-nitrophenyl-sulfate [cytosol] + PAP [cytosol]. (No4), no gene assigned.
- 34.1959 prot_pool [peroxisome] → prot_P0DMN0 [extracellular]. draw_prot_P0DMN0, encoded by SULT1A4.
- pmet_HMR_7689 [cytosol] + 0.00154321 prot_P0DMN0 [extracellular] → dopamine-3-O-sulfate [cytosol] + PAP [cytosol]. (No3), no gene assigned.
- 0.00224014 prot_P0DMN0 [extracellular] + pmet_HMR_8534 [cytosol] → 3,5,3-triiodothyronine-4-sulfate [cytosol] + PAP [cytosol]. (No3), no gene assigned.
- 0.00224014 prot_P0DMN0 [extracellular] + pmet_HMR_8535 [cytosol] → PAP [cytosol] + tyramine-O-sulfate [cytosol]. (No3), no gene assigned.
- 0.00224014 prot_P0DMN0 [extracellular] + pmet_HMR_7688 [cytosol] → 4-nitrophenyl-sulfate [cytosol] + PAP [cytosol]. (No3), no gene assigned.
- 16.8374 prot_pool [peroxisome] → prot_P0DP23 [extracellular]. draw_prot_P0DP23, encoded by CALM1.
- pmet_HMR_9488 [cytosol] + 1.14548e-05 prot_P0DP23 [extracellular] → [phosphorylase A] [cytosol] + 4 ADP [cytosol]. (No5), no gene assigned.
- 7.57906 prot_pool [peroxisome] → prot_P10176 [extracellular]. draw_prot_P10176, encoded by COX8A.
- pmet_HMR_6914 [mitochondria] + 9.25926e-05 prot_P10176 [extracellular] → 4 ferricytochrome C [mitochondria] + 4 H+ [cytosol] + 2 H2O [mitochondria]. (No12), no gene assigned.
- 39.1277 prot_pool [peroxisome] → prot_P10234 [extracellular]. draw_prot_P10234, encoded by DUT.
- pmet_HMR_4643 [mitochondria] + 3.0292e-05 prot_P10234 [extracellular] → dUMP [mitochondria] + PPi [mitochondria]. (No2), no gene assigned.
- dUTP [nucleus] + H2O [nucleus] + 3.0292e-05 prot_P10234 [extracellular] → dUMP [nucleus] + PPi [nucleus]. (No1), encoded by DUT.
- 105.323 prot_pool [peroxisome] → prot_P10253 [extracellular]. draw_prot_P10253, encoded by GAA.
- H2O [lysosome] + maltotriose [lysosome] + 1.04428e-05 prot_P10253 [extracellular] → glucose [lysosome] + maltose [lysosome]. (No1), encoded by GAA.
- H2O [lysosome] + maltose [lysosome] + 1.26263e-05 prot_P10253 [extracellular] → 2 glucose [lysosome]. (No1), encoded by GAA.
- 67.5849 prot_pool [peroxisome] → prot_P10398 [extracellular]. draw_prot_P10398, encoded by ARAF.
- pmet_HMR_9577 [cytosol] + 1.73611 prot_P10398 [extracellular] → ADP [cytosol] + phosphoprotein [cytosol]. (No38), no gene assigned.
- 68.9962 prot_pool [peroxisome] → prot_P10515 [extracellular]. draw_prot_P10515, encoded by DLAT.
- pmet_HMR_4137 [mitochondria] + 4.29553e-06 prot_P10515 [extracellular] → acetyl-CoA [mitochondria] + CO2 [mitochondria] + H+ [mitochondria] + NADH [mitochondria]. (No4), no gene assigned.
- 212.877 prot_pool [peroxisome] → prot_P10586 [extracellular]. draw_prot_P10586, encoded by PTPRF.
- pmet_HMR_7618 [cytosol] + 1.07666e-06 prot_P10586 [extracellular] → L-tyrosine [cytosol] + Pi [cytosol]. (No33), no gene assigned.
- 11.7373 prot_pool [peroxisome] → prot_P10599 [extracellular]. draw_prot_P10599, encoded by TXN.
- pmet_HMR_4611 [cytosol] + 0.000957854 prot_P10599 [extracellular] → dATP [cytosol] + H2O [cytosol] + oxidized thioredoxin [cytosol]. (No2), no gene assigned.
- 0.000957854 prot_P10599 [extracellular] + pmet_HMR_4612 [cytosol] → dADP [cytosol] + H2O [cytosol] + oxidized thioredoxin [cytosol]. (No2), no gene assigned.
- 0.000957854 prot_P10599 [extracellular] + pmet_HMR_4614 [cytosol] → dGTP [cytosol] + H2O [cytosol] + oxidized thioredoxin [cytosol]. (No2), no gene assigned.
- 0.000957854 prot_P10599 [extracellular] + pmet_HMR_4615 [cytosol] → dGDP [cytosol] + H2O [cytosol] + oxidized thioredoxin [cytosol]. (No2), no gene assigned.
- 0.000957854 prot_P10599 [extracellular] + pmet_HMR_4617 [cytosol] → dCTP [cytosol] + H2O [cytosol] + oxidized thioredoxin [cytosol]. (No2), no gene assigned.
- 0.000957854 prot_P10599 [extracellular] + pmet_HMR_4618 [cytosol] → dUTP [cytosol] + H2O [cytosol] + oxidized thioredoxin [cytosol]. (No2), no gene assigned.
- 0.000957854 prot_P10599 [extracellular] + pmet_HMR_4619 [cytosol] → dCDP [cytosol] + H2O [cytosol] + oxidized thioredoxin [cytosol]. (No2), no gene assigned.
- 0.000957854 prot_P10599 [extracellular] + pmet_HMR_4621 [cytosol] → dUDP [cytosol] + H2O [cytosol] + oxidized thioredoxin [cytosol]. (No2), no gene assigned.
- 0.000957854 prot_P10599 [extracellular] + pmet_HMR_6621 [mitochondria] → thioredoxin [mitochondria] + UTP [mitochondria]. (No2), no gene assigned.
- 0.000957854 prot_P10599 [extracellular] + pmet_HMR_6622 [nucleus] → dUTP [nucleus] + H2O [nucleus] + oxidized thioredoxin [nucleus]. (No2), no gene assigned.
- ADP [nucleus] + dUTP [nucleus] + 1.98413e-07 prot_P15531 [extracellular] → ATP [nucleus] + dUDP [nucleus]. (No1), encoded by NME2 [NME1-NME2] or NME1.
- ATP [nucleus] + dUDP [nucleus] + 1.05219e-06 prot_P15531 [extracellular] → ADP [nucleus] + dUTP [nucleus]. (reversible) (No1), encoded by NME2 [NME1-NME2] or NME1.
- 0.000957854 prot_P10599 [extracellular] + pmet_HMR_6621_REV [mitochondria] → dUTP [mitochondria] + H2O [mitochondria] + oxidized thioredoxin [mitochondria]. (reversible) (No2), no gene assigned.
- 13.6956 prot_pool [peroxisome] → prot_P10606 [extracellular]. draw_prot_P10606, encoded by COX5B.
- pmet_HMR_6914 [mitochondria] + 9.25926e-05 prot_P10606 [extracellular] → 4 ferricytochrome C [mitochondria] + 4 H+ [cytosol] + 2 H2O [mitochondria]. (No9), no gene assigned.
- 54.4655 prot_pool [peroxisome] → prot_P10619 [extracellular]. draw_prot_P10619, encoded by CTSA.
- pmet_HMR_7576 [lysosome] + 1.56318e-07 prot_P10619 [extracellular] → l2n2m2mn [lysosome] + 2 N-acetylneuraminate [lysosome]. (No1), no gene assigned.
- 1.56318e-07 prot_P10619 [extracellular] + pmet_HMR_7577 [lysosome] → 2 galactose [lysosome] + n2m2mn [lysosome]. (No1), no gene assigned.
- 1.56318e-07 prot_P10619 [extracellular] + pmet_HMR_7526 [lysosome] → chondroitin sulfate C (GalNAc6S-GlcA), degradation product 1 [lysosome] + sulfate [lysosome]. (No1), no gene assigned.
- 1.56318e-07 prot_P10619 [extracellular] + pmet_HMR_7530 [lysosome] → chondroitin sulfate C (GalNAc6S-GlcA), degradation product 4 [lysosome] + sulfate [lysosome]. (No1), no gene assigned.
- 1.56318e-07 prot_P10619 [extracellular] + pmet_HMR_7542 [lysosome] → chondroitin sulfate D (GlcNAc6S-GlcA2S), degradation product 1 [lysosome] + sulfate [lysosome]. (No1), no gene assigned.
- 1.56318e-07 prot_P10619 [extracellular] + pmet_HMR_7547 [lysosome] → chondroitin sulfate D (GlcNAc6S-GlcA2S), degradation product 5 [lysosome] + sulfate [lysosome]. (No1), no gene assigned.
- 1.56318e-07 prot_P10619 [extracellular] + pmet_HMR_7560 [lysosome] → chondroitin sulfate E (GalNAc4,6diS-GlcA), degradation product 2 [lysosome] + sulfate [lysosome]. (No1), no gene assigned.
- 1.56318e-07 prot_P10619 [extracellular] + pmet_HMR_7565 [lysosome] → chondroitin sulfate E (GalNAc4,6diS-GlcA), degradation product 6 [lysosome] + sulfate [lysosome]. (No1), no gene assigned.
- 1.56318e-07 prot_P10619 [extracellular] + pmet_HMR_7378 [lysosome] → keratan sulfate I, degradation product 4 [lysosome] + N-acetylneuraminate [lysosome]. (No1), no gene assigned.
- 1.56318e-07 prot_P10619 [extracellular] + pmet_HMR_7379 [lysosome] → keratan sulfate I, degradation product 5 [lysosome] + sulfate [lysosome]. (No1), no gene assigned.
- 1.56318e-07 prot_P10619 [extracellular] + pmet_HMR_7380 [lysosome] → 2 galactose [lysosome] + keratan sulfate I, degradation product 6 [lysosome]. (No1), no gene assigned.
- H2O [lysosome] + keratan sulfate I, degradation product 6 [lysosome] + 0.000180766 prot_P15586 [extracellular] → keratan sulfate I, degradation product 7 [lysosome] + sulfate [lysosome]. (No1), encoded by GNS.
- 1.56318e-07 prot_P10619 [extracellular] + pmet_HMR_7384 [lysosome] → galactose [lysosome] + keratan sulfate I, degradation product 9 [lysosome]. (No1), no gene assigned.
- H2O [lysosome] + keratan sulfate I, degradation product 9 [lysosome] + 0.000180766 prot_P15586 [extracellular] → keratan sulfate I, degradation product 10 [lysosome] + sulfate [lysosome]. (No1), encoded by GNS.
- 1.56318e-07 prot_P10619 [extracellular] + pmet_HMR_7388 [lysosome] → galactose [lysosome] + keratan sulfate I, degradation product 12 [lysosome]. (No1), no gene assigned.
- H2O [lysosome] + keratan sulfate I, degradation product 12 [lysosome] + 0.000180766 prot_P15586 [extracellular] → keratan sulfate I, degradation product 13 [lysosome] + sulfate [lysosome]. (No1), encoded by GNS.
- 1.56318e-07 prot_P10619 [extracellular] + pmet_HMR_7392 [lysosome] → galactose [lysosome] + keratan sulfate I, degradation product 15 [lysosome]. (No1), no gene assigned.
- H2O [lysosome] + keratan sulfate I, degradation product 15 [lysosome] + 0.000180766 prot_P15586 [extracellular] → keratan sulfate I, degradation product 16 [lysosome] + sulfate [lysosome]. (No1), encoded by GNS.
- 1.56318e-07 prot_P10619 [extracellular] + pmet_HMR_7396 [lysosome] → galactose [lysosome] + keratan sulfate I, degradation product 18 [lysosome]. (No1), no gene assigned.
- H2O [lysosome] + keratan sulfate I, degradation product 18 [lysosome] + 0.000180766 prot_P15586 [extracellular] → keratan sulfate I, degradation product 19 [lysosome] + sulfate [lysosome]. (No1), encoded by GNS.
- 1.56318e-07 prot_P10619 [extracellular] + pmet_HMR_7400 [lysosome] → galactose [lysosome] + keratan sulfate I, degradation product 21 [lysosome]. (No1), no gene assigned.
- H2O [lysosome] + keratan sulfate I, degradation product 21 [lysosome] + 0.000180766 prot_P15586 [extracellular] → keratan sulfate I, degradation product 22 [lysosome] + sulfate [lysosome]. (No1), encoded by GNS.
- 1.56318e-07 prot_P10619 [extracellular] + pmet_HMR_7404 [lysosome] → galactose [lysosome] + keratan sulfate I, degradation product 24 [lysosome]. (No1), no gene assigned.
- H2O [lysosome] + keratan sulfate I, degradation product 24 [lysosome] + 0.000180766 prot_P15586 [extracellular] → keratan sulfate I, degradation product 25 [lysosome] + sulfate [lysosome]. (No1), encoded by GNS.
- 1.56318e-07 prot_P10619 [extracellular] + pmet_HMR_7408 [lysosome] → galactose [lysosome] + keratan sulfate I, degradation product 27 [lysosome]. (No1), no gene assigned.
- H2O [lysosome] + keratan sulfate I, degradation product 27 [lysosome] + 0.000180766 prot_P15586 [extracellular] → keratan sulfate I, degradation product 28 [lysosome] + sulfate [lysosome]. (No1), encoded by GNS.
- 1.56318e-07 prot_P10619 [extracellular] + pmet_HMR_7412 [lysosome] → galactose [lysosome] + keratan sulfate I, degradation product 30 [lysosome]. (No1), no gene assigned.
- H2O [lysosome] + keratan sulfate I, degradation product 30 [lysosome] + 0.000180766 prot_P15586 [extracellular] → keratan sulfate I, degradation product 31 [lysosome] + sulfate [lysosome]. (No1), encoded by GNS.
- 1.56318e-07 prot_P10619 [extracellular] + pmet_HMR_7416 [lysosome] → galactose [lysosome] + keratan sulfate I, degradation product 33 [lysosome]. (No1), no gene assigned.
- H2O [lysosome] + keratan sulfate I, degradation product 33 [lysosome] + 0.000180766 prot_P15586 [extracellular] → keratan sulfate I, degradation product 34 [lysosome] + sulfate [lysosome]. (No1), encoded by GNS.
- 1.56318e-07 prot_P10619 [extracellular] + pmet_HMR_7420 [lysosome] → galactose [lysosome] + keratan sulfate I, degradation product 36 [lysosome]. (No1), no gene assigned.
- H2O [lysosome] + keratan sulfate I, degradation product 36 [lysosome] + 0.000180766 prot_P15586 [extracellular] → keratan sulfate I, degradation product 37 [lysosome] + sulfate [lysosome]. (No1), encoded by GNS.
- 1.56318e-07 prot_P10619 [extracellular] + pmet_HMR_7424 [lysosome] → galactose [lysosome] + keratan sulfate I, degradation product 39 [lysosome]. (No1), no gene assigned.
- 1.56318e-07 prot_P10619 [extracellular] + pmet_HMR_7426 [lysosome] → galactose [lysosome] + keratan sulfate I, degradation product 41 [lysosome]. (No1), no gene assigned.
- 1.56318e-07 prot_P10619 [extracellular] + pmet_HMR_7455 [lysosome] → keratan sulfate II (core 2-linked), degradation product 1 [lysosome] + N-acetylneuraminate [lysosome]. (No1), no gene assigned.
- 1.56318e-07 prot_P10619 [extracellular] + pmet_HMR_7456 [lysosome] → keratan sulfate II (core 2-linked), degradation product 2 [lysosome] + sulfate [lysosome]. (No1), no gene assigned.